A KEGG organism pathway
Organism: Rickettsia bellii OSU 85-389 (Prokaryotes > Bacteria > Alphaproteobacteria > Rickettsia)
The steps and any description are KEGG's general ones. This genome's genes are matched to them by orthology.

Reactions
* 3-Methyl-2-oxobutanoic acid => L-Valine. L-Valine + 2-Oxoglutarate <=> 3-Methyl-2-oxobutanoic acid + L-Glutamate (R01214, EC 2.6.1.42). Catalysed by branched-chain amino acid aminotransferase: A1I_04815.
* (S)-3-Methyl-2-oxopentanoic acid => L-Isoleucine. L-Isoleucine + 2-Oxoglutarate <=> (S)-3-Methyl-2-oxopentanoic acid + L-Glutamate (R02199, EC 2.6.1.42). Catalysed by branched-chain amino acid aminotransferase: A1I_04815.
* L-Leucine <=> 4-Methyl-2-oxopentanoate. L-Leucine + 2-Oxoglutarate <=> 4-Methyl-2-oxopentanoate + L-Glutamate (R01090, EC 2.6.1.42). Catalysed by branched-chain amino acid aminotransferase: A1I_04815.

This pathway is Valine, leucine and isoleucine biosynthesis - Rickettsia bellii OSU 85-389.
KEGG pathway rbo00290
Class: Metabolism > Amino acid metabolism
